Cardiolipin Biosynthesis CL(a-13:0/i-14:0/i-13:0/i-13:0)[rac] (PW398194)

Organism: Homo sapiens
Category: Metabolic

Summary
Cardiolipin (CL) is an important component of the inner mitochondrial membrane where it constitutes about 20% of the total lipid composition. It is essential for the optimal function of numerous enzymes that are involved in mitochondrial energy metabolism (Wikipedia). Cardiolipin biosynthesis occurs mainly in the mitochondria, but there also exists an alternative synthesis route for CDP-diacylglycerol that takes place in the endoplasmic reticulum. This second route may supplement this pathway. All membrane-localized enzymes are coloured dark green in the image. First, dihydroxyacetone phosphate (or glycerone phosphate) from glycolysis is used by the cytosolic enzyme glycerol-3-phosphate dehydrogenase [NAD(+)] to synthesize sn-glycerol 3-phosphate. Second, the mitochondrial outer membrane enzyme glycerol-3-phosphate acyltransferase esterifies an acyl-group to the sn-1 position of sn-glycerol 3-phosphate to form 1-acyl-sn-glycerol 3-phosphate (lysophosphatidic acid or LPA). Third, the enzyme 1-acyl-sn-glycerol-3-phosphate acyltransferase converts LPA into phosphatidic acid (PA or 1,2-diacyl-sn-glycerol 3-phosphate) by esterifying an acyl-group to the sn-2 position of the glycerol backbone. PA is then transferred to the inner mitochondrial membrane to continue cardiolipin synthesis. Fourth, magnesium-dependent phosphatidate cytidylyltransferase catalyzes the conversion of PA into CDP-diacylglycerol. Fifth, CDP-diacylglycerol--glycerol-3-phosphate 3-phosphatidyltransferase synthesizes phosphatidylglycerophosphate (PGP). Sixth, phosphatidylglycerophosphatase and protein-tyrosine phosphatase dephosphorylates PGP to form phosphatidylglycerol (PG). Last, cardiolipin synthase catalyzes the synthesis of cardiolipin by transferring a phosphatidyl group from a second CDP-diacylglycerol to PG. It requires a divalent metal cation cofactor.

Reactions among these elements
1. Dihydroxyacetone phosphate + NADH => Glycerol 3-phosphate + NAD; catalyst: Glycerol-3-phosphate dehydrogenase [NAD(+)], cytoplasmic (GPD1)
2. Anteisotridecanoyl-CoA + Glycerol 3-phosphate => Coenzyme A + LysoPA(a-13:0/0:0); catalyst: Glycerol-3-phosphate acyltransferase (GPAM)
3. LysoPA(a-13:0/0:0) + Isotetradecanoyl-CoA => PA(a-13:0/i-14:0) + Coenzyme A; catalyst: 1-Acyl-sn-glycerol-3-phosphate acyltransferase epsilon (AGPAT5)
4. Cytidine triphosphate + PA(a-13:0/i-14:0) => Pyrophosphate + CDP-DG(a-13:0/i-14:0); catalyst: Phosphatidate cytidylyltransferase 2 (CDS2)
5. CDP-DG(a-13:0/i-14:0) + Glycerol 3-phosphate => PGP(a-13:0/i-14:0) + Cytidine monophosphate; catalyst: CDP-diacylglycerol--glycerol-3-phosphate 3-phosphatidyltransferase, mitochondrial (PGS1)

Proteins
Glycerol-3-phosphate dehydrogenase [NAD(+)], cytoplasmic (GPD1, P21695); 1-Acyl-sn-glycerol-3-phosphate acyltransferase epsilon (AGPAT5, Q9NUQ2); Phosphatidate cytidylyltransferase 2 (CDS2, O95674); CDP-diacylglycerol--glycerol-3-phosphate 3-phosphatidyltransferase, mitochondrial (PGS1, Q32NB8); Phosphatidylglycerophosphatase and protein-tyrosine phosphatase 1 (PTPMT1, Q8WUK0); Cardiolipin synthase (CRLS1, Q9UJA2); Glycerol-3-phosphate acyltransferase

Genes in the diagram
GPAM

Metabolites
Anteisotridecanoyl-CoA; CDP-DG(a-13:0/i-14:0); CDP-DG(i-13:0/i-13:0); Coenzyme A; Cytidine monophosphate; Cytidine triphosphate; Dihydroxyacetone phosphate; Glycerol 3-phosphate; Hydrogen Ion; Isotetradecanoyl-CoA; LysoPA(a-13:0/0:0); NAD; NADH; PA(a-13:0/i-14:0); PG(16:0/16:0); PGP(a-13:0/i-14:0); Phosphate; Pyrophosphate; Water

References
PMID 16678169, PMID 21173190, PMID 22409430, PMID 18238778, PMID 16460752